A KEGG organism pathway
Organism: Mycoplasma capricolum subsp. capripneumoniae 9231-Abomsa (Prokaryotes > Bacteria > Mycoplasmatota > Mycoplasma)
Genes are placed on KEGG's reference pathway by orthology. The organism may not use every step.

## Reaction sequence 1 (genes listed for only part of it)
Step 1: alpha-D-Glucose => alpha-D-Glucose 6-phosphate. Reaction R01786 or R02189. No gene is listed for this step.
Step 2: alpha-D-Glucose 6-phosphate <=> D-Glucose 1-phosphate. D-Glucose 1-phosphate <=> alpha-D-Glucose 6-phosphate (R00959, EC 5.4.2.2). Catalysed by phosphoglucomutase: pgcA (MCCP01_0854).
Step 3: D-Glucose 1-phosphate <=> UDP-glucose. UTP + D-Glucose 1-phosphate <=> Diphosphate + UDP-glucose (R00289, EC 2.7.7.9). Catalysed by UTP--glucose-1-phosphate uridylyltransferase: galU (MCCP01_0082).

## Further reactions
- D-Fructose 6-phosphate <=> D-Mannose 6-phosphate. D-Mannose 6-phosphate <=> D-Fructose 6-phosphate (R00772, EC 5.3.1.8). Catalysed by mannose-6-phosphate isomerase: pmi (MCCP01_0559).
- D-Glucosamine 6-phosphate => D-Fructose 6-phosphate. D-Glucosamine 6-phosphate + H2O <=> D-Fructose 6-phosphate + Ammonia (R00765, EC 3.5.99.6). Catalysed by glucosamine-6-phosphate deaminase: nagB (MCCP01_0155), nagB (MCCP01_0846).
- N-Acetyl-D-mannosamine 6-phosphate <=> N-Acetyl-D-glucosamine 6-phosphate. N-Acetyl-D-glucosamine 6-phosphate <=> N-Acetyl-D-mannosamine 6-phosphate (R02087, EC 5.1.3.9). Catalysed by N-acylglucosamine-6-phosphate 2-epimerase: nanE (MCCP01_0502).
- N-Acetyl-D-glucosamine 6-phosphate => D-Glucosamine 6-phosphate. N-Acetyl-D-glucosamine 6-phosphate + H2O <=> D-Glucosamine 6-phosphate + Acetate (R02059, EC 3.5.1.25). Catalysed by N-acetylglucosamine-6-phosphate deacetylase: nagA (MCCP01_0523).
- N-Acetyl-D-glucosamine => N-Acetyl-D-glucosamine 6-phosphate. Protein N(pi)-phospho-L-histidine + N-Acetyl-D-glucosamine <=> Protein histidine + N-Acetyl-D-glucosamine 6-phosphate (R05199, EC 2.7.1.193). Catalysed by sugar PTS system EIIA component: crr (MCCP01_0291); N-acetylglucosamine PTS system EIICBA or EIICB component: MCCP01_0156.
- N-Acetylmuramate => N-Acetylmuramic acid 6-phosphate. N-Acetylmuramate + Protein N(pi)-phospho-L-histidine <=> N-Acetylmuramic acid 6-phosphate + Protein histidine (R08559, EC 2.7.1.192). Catalysed by sugar PTS system EIIA component: crr.
- alpha-D-Glucose 6-phosphate <=> beta-D-Fructose 6-phosphate (R02740, EC 5.3.1.9). Catalysed by glucose-6-phosphate isomerase: pgi (MCCP01_0548).
- alpha-D-Glucose 6-phosphate <=> D-Fructose 6-phosphate (R13199, EC 5.3.1.9). Catalysed by glucose-6-phosphate isomerase: pgi.
- D-Glucose => alpha-D-Glucose 6-phosphate. Protein N(pi)-phospho-L-histidine + D-Glucose <=> Protein histidine + alpha-D-Glucose 6-phosphate (R02738, EC 2.7.1.199). Catalysed by sugar PTS system EIIA component: crr; glucose PTS system EIICB or EIICBA component: ptsG (MCCP01_0117), MCCP01_0964.

Name of this pathway: Amino sugar and nucleotide sugar metabolism - Mycoplasma capricolum subsp. capripneumoniae 9231-Abomsa
KEGG pathway mcac00520
Class: Metabolism > Glycan biosynthesis and metabolism
